blankName (saracardoso/Metabolic_Models): Drug metabolism (part 2 of 4)
Organism: Homo sapiens
572 reactions and 55 genes.

146. conversion of 4-hydroxy-atorvastatin-lactone to its acid form in hepatocytes
   ATP + 4-hydroxy-atorvastatin-acid / para-hydroxy-atorvastatin acid => AMP + PPi + 4-hydroxy-atorvastatin-lactone / para-hydroxy-atorvastatin lactone  (cytosol)
   Evidence: PMID 11038166, 14531725, 11950779 Closed in the default model.

147. conversion of 4-hydroxy-atorvastatin-lactone to its acid form in hepatocytes, EC 3.1.1.2
   H2O + 4-hydroxy-atorvastatin-lactone / para-hydroxy-atorvastatin lactone => H+ + 4-hydroxy-atorvastatin-acid / para-hydroxy-atorvastatin acid  (cytosol)
   Genes: PON3
   Evidence: PMID 11038166, 14531725, 11950779

148. efflux of 4-hydroxy-atorvastatin-lactone into bile
   ATP [cytosol] + H2O [cytosol] + 4-hydroxy-atorvastatin-lactone / para-hydroxy-atorvastatin lactone [cytosol] => ADP [cytosol] + H+ [cytosol] + Pi [cytosol] + 4-hydroxy-atorvastatin-lactone / para-hydroxy-atorvastatin lactone [extracellular]
   Genes: ABCC2 or ABCB1
   Evidence: PMID 17470524, 16258024 Closed in the default model.

149. efflux of 4-hydroxy-atorvastatin-lactone into portal blood
   4-hydroxy-atorvastatin-lactone / para-hydroxy-atorvastatin lactone [cytosol] <=> 4-hydroxy-atorvastatin-lactone / para-hydroxy-atorvastatin lactone [extracellular]
   Evidence: PMID 14531725, 9804052, 12036392, 18720283

150. uptake of 4-hydroxy-atorvastatin-lactone into hepatocytes
   HCO3- [cytosol] + 4-hydroxy-atorvastatin-lactone / para-hydroxy-atorvastatin lactone [extracellular] => HCO3- [extracellular] + 4-hydroxy-atorvastatin-lactone / para-hydroxy-atorvastatin lactone [cytosol]
   Genes: SLCO1B1 or SLCO2B1 Closed in the default model.

151. exit of rosuvastatin into hepatic vein
   rosuvastatin [cytosol] => rosuvastatin [extracellular]
   Evidence: PMID 11256847, 14693307 Closed in the default model.

152. RSVitr
   rosuvastatin [cytosol] <=> rosuvastatin [endoplasmic reticulum]

153. demethylation of rosuvastatin in hepatocytes, EC 1.14.13.-
   H+ + NADPH + O2 + 2 SAH + rosuvastatin => H2O2 + NADP+ + 2 SAM + N-desmethyl-rosuvastatin  (endoplasmic reticulum)
   Genes: CYP2C9 or CYP2C19
   Evidence: PMID 14693307, 11256847, 22108655 Closed in the default model.

154. glucuronidation of rosuvastatin in hepatocytes
   2 UDP-glucuronate + rosuvastatin => 2 UDP + rosuvastatin-glucuronide  (endoplasmic reticulum)
   Evidence: PMID 14693307, 11256847, 22108655

155. spontaneous conversion to rosuvastatin-5S-lactone in hepatocytes
   rosuvastatin-glucuronide => 2 glucuronate + rosuvastatin-5S-lactone  (endoplasmic reticulum)
   Evidence: PMID 14693307, 11256847, 22108655, 11950779, 15801541

156. RSVLACitr
   rosuvastatin-5S-lactone [cytosol] <=> rosuvastatin-5S-lactone [endoplasmic reticulum]

157. beta-glucuronidase of rosuvastatin-glucuronide in hepatocytes
   2 H2O + rosuvastatin-glucuronide => 2 glucuronate + 2 H+ + rosuvastatin  (endoplasmic reticulum)
   Evidence: PMID 14693307, 11256847, 22108655, 11950779, 15801541 Closed in the default model.

158. efflux of thiomethyl-sulphoxide-acetaminophen-glucuronide into hepatic vein
   ATP [cytosol] + H2O [cytosol] + thiomethyl-sulphoxide-acetaminophen-glucuronide [cytosol] => ADP [cytosol] + H+ [cytosol] + Pi [cytosol] + thiomethyl-sulphoxide-acetaminophen-glucuronide [extracellular]
   Evidence: PMID 1026559, 11215692 Closed in the default model.

159. 3HPVSCOAitm
   3'-S-hydroxy-pravastatin-CoA [mitochondria] <=> 3'-S-hydroxy-pravastatin-CoA [cytosol]

160. 3HPVSCOAitx
   3'-S-hydroxy-pravastatin-CoA [cytosol] <=> 3'-S-hydroxy-pravastatin-CoA [peroxisome]

161. beta oxidation of 3-S-hydroxy-pravastatin-CoA to tetranor-CoA in hepatocytes, peroxisomes, EC 1.3.3.6, 4.2.1.17, 1.1.1.35, 2.3.1.16
   2 CoA + 2 H2O + 2 NAD+ + O2 + 3'-S-hydroxy-pravastatin-CoA => 2 acetyl-CoA + 2 H+ + 2 H2O2 + 2 NADH + 3'-S-hydroxy-pravastatin-tetranor-CoA  (peroxisome)
   Genes: ACAA1 or EHHADH or HSD17B4 or ACOX1
   Evidence: PMID 1680649

162. 3ISPVSitr
   3-alpha-iso-pravastatin [endoplasmic reticulum] => 3-alpha-iso-pravastatin [cytosol] Closed in the default model.

163. efflux of 3-alpha-iso-pravastatin into bile
   ATP [cytosol] + H2O [cytosol] + 3-alpha-iso-pravastatin [cytosol] => ADP [cytosol] + H+ [cytosol] + Pi [cytosol] + 3-alpha-iso-pravastatin [extracellular]
   Genes: ABCC2 or ABCB11 or ABCG2
   Evidence: PMID 16714062, 17177112 Closed in the default model.

164. uptake of 3-alpha-iso-pravastatin by hepatocytes
   HCO3- [cytosol] + 3-alpha-iso-pravastatin [extracellular] => HCO3- [extracellular] + 3-alpha-iso-pravastatin [cytosol]
   Genes: SLCO1B1 or SLCO2B1
   Evidence: PMID 17177112 Closed in the default model.

165. 3-alpha-iso-pravastatin exit into portal blood
   3-alpha-iso-pravastatin [cytosol] => 3-alpha-iso-pravastatin [extracellular]
   Evidence: PMID 11192473 Closed in the default model.

166. 3OHACMPitr
   3-hydroxy-acetaminophen [cytosol] => 3-hydroxy-acetaminophen [endoplasmic reticulum] Closed in the default model.

167. 5OHFVSGLUitr
   5-hydroxy-fluvastatin-glucuronide [cytosol] => 5-hydroxy-fluvastatin-glucuronide [endoplasmic reticulum] Closed in the default model.

168. 6CSMVitr
   6'-beta-carboxy-simvastatin-lactone form [cytosol] <=> 6'-beta-carboxy-simvastatin-lactone form [endoplasmic reticulum]

169. 6HMSMVitr
   6'-beta-hydroxy-methyl-simvastatin-lactone form [cytosol] <=> 6'-beta-hydroxy-methyl-simvastatin-lactone form [endoplasmic reticulum]

170. 6OHFVSitr
   6-hydroxy-fluvastatin [cytosol] => 6-hydroxy-fluvastatin [endoplasmic reticulum] Closed in the default model.

171. 6OHFVSGLUitr
   6-hydroxy-fluvastatin-glucuronide [cytosol] => 6-hydroxy-fluvastatin-glucuronide [endoplasmic reticulum] Closed in the default model.

172. AM1ACCSitr
   AM1Ac (cyclosporine) [cytosol] => AM1Ac (cyclosporine) [endoplasmic reticulum] Closed in the default model.

173. AM1CGLCitr
   AM1c-glucuronide (cyclosporine) [cytosol] => AM1c-glucuronide (cyclosporine) [endoplasmic reticulum] Closed in the default model.

174. CARIBUPGLU_Sitr
   S-carboxy ibuprofen glucuronide [cytosol] => S-carboxy ibuprofen glucuronide [endoplasmic reticulum] Closed in the default model.

175. CRVSM31itr
   cerivastatin-M31 [cytosol] => cerivastatin-M31 [endoplasmic reticulum] Closed in the default model.

176. DEOXFVSitx
   deoxy-fluvastatin-dinor [cytosol] <=> deoxy-fluvastatin-dinor [peroxisome]

177. DESFVSitr
   N-desisopropyl-fluvastatin [cytosol] => N-desisopropyl-fluvastatin [endoplasmic reticulum] Closed in the default model.

178. EPOXTACitr
   31-O-Desmethyl,19-Hydroxy,37, 39-Epoxy-tacrolimus [cytosol] => 31-O-Desmethyl,19-Hydroxy,37, 39-Epoxy-tacrolimus [endoplasmic reticulum] Closed in the default model.

179. FVSTETitr
   des-isopropyl-dihydro-fluvastatin-tetranor [cytosol] => des-isopropyl-dihydro-fluvastatin-tetranor [endoplasmic reticulum] Closed in the default model.

180. glucuronidation of des-isopropyl-dihydro-fluvastatin-tetranor
   UDP-glucuronate + des-isopropyl-dihydro-fluvastatin-tetranor => H+ + UDP + des-isopropyl-dihydro-fluvastatin-tetranor-glucuronide  (endoplasmic reticulum)
   Evidence: PMID 8104114 Closed in the default model.

181. FVSTETGLUitr
   des-isopropyl-dihydro-fluvastatin-tetranor-glucuronide [cytosol] => des-isopropyl-dihydro-fluvastatin-tetranor-glucuronide [endoplasmic reticulum] Closed in the default model.

182. GLC3MEACPitr
   glucuronide-conjugate of 3-methoxy-acetaminophen [cytosol] => glucuronide-conjugate of 3-methoxy-acetaminophen [endoplasmic reticulum] Closed in the default model.

183. GTACMPitr
   glucuronide-thiomethyl-acetaminophen conjugate [cytosol] => glucuronide-thiomethyl-acetaminophen conjugate [endoplasmic reticulum] Closed in the default model.

184. LSTN1GLUCitr
   Losartan-N1-glucuronide [cytosol] => Losartan-N1-glucuronide [endoplasmic reticulum] Closed in the default model.

185. LSTNM1itr
   Losartan-M1 [cytosol] => Losartan-M1 [endoplasmic reticulum] Closed in the default model.

186. LSTNM2itr
   Losartan-M2 [cytosol] => Losartan-M2 [endoplasmic reticulum] Closed in the default model.

187. LSTNM4itr
   Losartan-M4 (glucuronide derivative) [cytosol] => Losartan-M4 (glucuronide derivative) [endoplasmic reticulum] Closed in the default model.

188. LSTNM5itr
   Losartan-M5 [cytosol] => Losartan-M5 [endoplasmic reticulum] Closed in the default model.

189. NDERSVitr
   N-desmethyl-rosuvastatin [cytosol] => N-desmethyl-rosuvastatin [endoplasmic reticulum] Closed in the default model.

190. PTVSTM3itr
   pitavastatin-M3 [cytosol] => pitavastatin-M3 [endoplasmic reticulum] Closed in the default model.

191. TMDM3itr
   Torasemide-M3 [cytosol] => Torasemide-M3 [endoplasmic reticulum] Closed in the default model.

192. TMDM5itr
   Torasemide-M5 [cytosol] => Torasemide-M5 [endoplasmic reticulum] Closed in the default model.

193. TSACMGLUCitr
   thiomethyl-sulphoxide-acetaminophen-glucuronide [cytosol] => thiomethyl-sulphoxide-acetaminophen-glucuronide [endoplasmic reticulum] Closed in the default model.

194. H2O2itr
   H2O2 [endoplasmic reticulum] => H2O2 [cytosol] Closed in the default model.

195. UDPRIBc
   H2O + NAD+ + UDP-glucuronate => CO2 + NADH + udp-ribose  (cytosol) Closed in the default model.

196. PAPSitr
   PAPS [endoplasmic reticulum] => PAPS [cytosol] Closed in the default model.

197. sulphation of acetaminophen in hepatocytes, EC 2.8.2.1
   PAPS + acetaminophen/paracetamol => H+ + PAP + sulphate-conjugate-acetaminophen  (cytosol)
   Genes: SULT1A1
   Evidence: PMID 2088871, 11535246, 9194521, 11215692 Closed in the default model.

198. efflux of acetaminophen-sulphate into hepatic vein
   ATP [cytosol] + H2O [cytosol] + sulphate-conjugate-acetaminophen [cytosol] => ADP [cytosol] + H+ [cytosol] + Pi [cytosol] + sulphate-conjugate-acetaminophen [extracellular]
   Genes: ABCC3 or ABCC4
   Evidence: PMID 17640958 Closed in the default model.

199. conjugation of cyclosporine with sulphate for excretion in hepatocytes
   PAPS + cyclosporine => H+ + PAP + cyclosporine-sulphate  (cytosol)
   Evidence: PMID 8361996 Closed in the default model.

200. efflux of cyclosporine-sulphate into bile
   ATP [cytosol] + H2O [cytosol] + cyclosporine-sulphate [cytosol] => ADP [cytosol] + H+ [cytosol] + Pi [cytosol] + cyclosporine-sulphate [extracellular]
   Evidence: PMID 8361996, 8595701, 3276417, 1788988 Closed in the default model.

201. efflux of cyclosporine-sulphate into hepatic vein
   cyclosporine-sulphate [cytosol] => cyclosporine-sulphate [extracellular]
   Evidence: PMID 8361996, 8595701, 3276417, 1788988 Closed in the default model.

202. sulphation of thiomethyl-acetaminophen conjugate in hepatocytes
   PAPS + thiomethyl-conjugate-acetaminophen => H+ + PAP + sulphate-conjugate of thiomethyl-acetaminophen  (cytosol)
   Evidence: PMID 1026559 Closed in the default model.

203. efflux of sulphate-thiomethyl-acetaminophen conjugate into hepatic vein
   ATP [cytosol] + H2O [cytosol] + sulphate-conjugate of thiomethyl-acetaminophen [cytosol] => ADP [cytosol] + H+ [cytosol] + Pi [cytosol] + sulphate-conjugate of thiomethyl-acetaminophen [extracellular]
   Evidence: PMID 1026559, 11215692 Closed in the default model.

204. sulphation of thiomethyl-sulphoxide-conjugate of acetaminophen in hepatocytes
   PAPS + thiomethyl-sulphoxide-conjugate-acetaminophen => H+ + PAP + thiomethyl-sulphoxide-acetaminophen-sulphate  (cytosol)
   Evidence: PMID 1026559 Closed in the default model.

205. efflux of thiomethyl-sulphoxide-acetaminophen-sulphate into hepatic vein
   ATP [cytosol] + H2O [cytosol] + thiomethyl-sulphoxide-acetaminophen-sulphate [cytosol] => ADP [cytosol] + H+ [cytosol] + Pi [cytosol] + thiomethyl-sulphoxide-acetaminophen-sulphate [extracellular]
   Evidence: PMID 1026559, 11215692 Closed in the default model.

206. oxidation of tacrolimus in hepatocytes, EC 1.14.13.-, 1.14.14.1
   H+ + NADPH + O2 + Tacrolimus => H2O + NADP+ + 12-HT or M-VI, 12-hydroxy tacrolimus  (endoplasmic reticulum)
   Genes: CYP3A5 or CYP3A4
   Evidence: PMID 16501005, 12190331, 7536652, 1382896, 17965516 Closed in the default model.

207. 12HTACRitr
   12-HT or M-VI, 12-hydroxy tacrolimus [endoplasmic reticulum] => 12-HT or M-VI, 12-hydroxy tacrolimus [cytosol] Closed in the default model.

208. efflux of 12-hydroxy tacrolimus into intestinal lumen by ABC transporter
   ATP [cytosol] + H2O [cytosol] + 12-HT or M-VI, 12-hydroxy tacrolimus [cytosol] => ADP [cytosol] + H+ [cytosol] + Pi [cytosol] + 12-HT or M-VI, 12-hydroxy tacrolimus [extracellular]
   Evidence: PMID 12190331 Closed in the default model.

209. exit of 12-hydroxy tacrolimus into portal blood
   12-HT or M-VI, 12-hydroxy tacrolimus [cytosol] => 12-HT or M-VI, 12-hydroxy tacrolimus [extracellular]
   Evidence: PMID 12676880, 8732283, 12676880 Closed in the default model.

210. demethylation of 13-O-desmethyl-tacrolimus to 13,31-O-Didesmethyl-tacrolimus in hepatocytes
   H+ + SAH + 13-O-desmethyl tacrolimus, 13-DMT or M-I => SAM + 13,31-O-Didesmethyl-tacrolimus  (endoplasmic reticulum)
   Evidence: PMID 12190331, 7536652, 17965516 Closed in the default model.

211. 13HTACRitr
   13,31-O-Didesmethyl-tacrolimus [endoplasmic reticulum] => 13,31-O-Didesmethyl-tacrolimus [cytosol] Closed in the default model.

212. efflux of 13,31-O-Didesmethyl-tacrolimus into bile
   ATP [cytosol] + H2O [cytosol] + 13,31-O-Didesmethyl-tacrolimus [cytosol] => ADP [cytosol] + H+ [cytosol] + Pi [cytosol] + 13,31-O-Didesmethyl-tacrolimus [extracellular]
   Evidence: PMID 10348790, 17965516, 12190331, 7534100 Closed in the default model.

213. exit of 13,31-O-Didesmethyl-tacrolimus into hepatic vein
   13,31-O-Didesmethyl-tacrolimus [cytosol] => 13,31-O-Didesmethyl-tacrolimus [extracellular]
   Evidence: PMID 10348790, 17965516, 12190331, 7534100 Closed in the default model.

214. demethylation of 31-O-desmethyl-tacrolimus to 13,31-O-Didesmethyl-tacrolimus in hepatocytes
   H+ + SAH + 31-DMT or M-II, 31-O-desmethyl tacrolimus => SAM + 13,31-O-Didesmethyl-tacrolimus  (endoplasmic reticulum)
   Evidence: PMID 12190331, 7536652, 17965516 Closed in the default model.

215. demthylation of tacrolimus to 13-O-desmethyl tacrolimus in hepatocytes
   H+ + SAH + Tacrolimus => SAM + 13-O-desmethyl tacrolimus, 13-DMT or M-I  (endoplasmic reticulum)
   Evidence: PMID 16501005, 12190331, 7536652, 1382896 Closed in the default model.

216. demthylation of 13-O-desmethyl tacrolimus to 13,15-O-didesmethyl tacrolimus in hepatocytes
   H+ + SAH + 13-O-desmethyl tacrolimus, 13-DMT or M-I => SAM + 13,15-O-didesmethyl tacrolimus  (endoplasmic reticulum)
   Evidence: PMID 16501005, 12190331, 7536652, 1382896 Closed in the default model.

217. 1513TACRitr
   13,15-O-didesmethyl tacrolimus [endoplasmic reticulum] => 13,15-O-didesmethyl tacrolimus [cytosol] Closed in the default model.

218. efflux of 13,15-O-didesmethyl tacrolimus into intestinal lumen by ABC transporter
   ATP [cytosol] + H2O [cytosol] + 13,15-O-didesmethyl tacrolimus [cytosol] => ADP [cytosol] + H+ [cytosol] + Pi [cytosol] + 13,15-O-didesmethyl tacrolimus [extracellular]
   Evidence: PMID 12190331 Closed in the default model.

219. exit of 13,15-O-didesmethyl tacrolimus into portal blood
   13,15-O-didesmethyl tacrolimus [cytosol] => 13,15-O-didesmethyl tacrolimus [extracellular]
   Evidence: PMID 12676880, 8732283, 12676880 Closed in the default model.

220. 13DMTitr
   13-O-desmethyl tacrolimus, 13-DMT or M-I [endoplasmic reticulum] => 13-O-desmethyl tacrolimus, 13-DMT or M-I [cytosol] Closed in the default model.

221. efflux of 13-O-desmethyl tacrolimus into intestinal lumen by ABC transporter
   ATP [cytosol] + H2O [cytosol] + 13-O-desmethyl tacrolimus, 13-DMT or M-I [cytosol] => ADP [cytosol] + H+ [cytosol] + Pi [cytosol] + 13-O-desmethyl tacrolimus, 13-DMT or M-I [extracellular]
   Evidence: PMID 12190331 Closed in the default model.

222. exit of 13-O-desmethyl tacrolimus into portal blood
   13-O-desmethyl tacrolimus, 13-DMT or M-I [cytosol] => 13-O-desmethyl tacrolimus, 13-DMT or M-I [extracellular]
   Evidence: PMID 12676880, 8732283, 12676880 Closed in the default model.

223. oxidation of 4-OH-midazolam to 1,4-Dihydroxy-midazolam in hepatocytes, EC 1.14.13.-, 1.14.14.1
   H+ + NADPH + O2 + 4-OH-midazolam => H2O + NADP+ + 1,4-Dihydroxy-midazolam  (endoplasmic reticulum)
   Genes: CYP3A5 or CYP3A4
   Evidence: PMID 8689807, 3196361, 8185679, 18256203, 17635335 Closed in the default model.

224. 14HMDZitr
   1,4-Dihydroxy-midazolam [endoplasmic reticulum] => 1,4-Dihydroxy-midazolam [cytosol] Closed in the default model.

225. efflux of 1,4-Dihydroxy-midazolam into hepatic vein
   1,4-Dihydroxy-midazolam [cytosol] => 1,4-Dihydroxy-midazolam [extracellular]
   Evidence: PMID 18256203, 7199324 Closed in the default model.

226. oxidation of 1-OH-midazolam to 1,4-Dihydroxy-midazolam in hepatocytes, EC 1.14.13.-, 1.14.14.1
   H+ + NADPH + O2 + 1'-OH-midazolam => H2O + NADP+ + 1,4-Dihydroxy-midazolam  (endoplasmic reticulum)
   Genes: CYP3A5 or CYP3A4
   Evidence: PMID 8689807, 3196361, 8185679, 18256203, 17635335 Closed in the default model.

227. demthylation of 15-O-desmethyl tacrolimus to 13,15-O-didesmethyl tacrolimus in hepatocytes
   H+ + SAH + 15-DMT or M-III, 15-O-desmethyl tacrolimus => SAM + 13,15-O-didesmethyl tacrolimus  (endoplasmic reticulum)
   Evidence: PMID 12190331, 7536652, 17965516 Closed in the default model.

228. demethylation of 15-O-desmethyl tacrolimus to 15, 31-O-Didesmethyl-tacrolimus in hepatocytes
   H+ + SAH + 15-DMT or M-III, 15-O-desmethyl tacrolimus => SAM + 15,31-O-Didesmethyl-tacrolimus  (endoplasmic reticulum)
   Evidence: PMID 12190331, 7536652, 17965516 Closed in the default model.

229. 1531TACRitr
   15,31-O-Didesmethyl-tacrolimus [endoplasmic reticulum] => 15,31-O-Didesmethyl-tacrolimus [cytosol] Closed in the default model.

230. efflux of 15, 31-O-Didesmethyl-tacrolimus into bile
   ATP [cytosol] + H2O [cytosol] + 15,31-O-Didesmethyl-tacrolimus [cytosol] => ADP [cytosol] + H+ [cytosol] + Pi [cytosol] + 15,31-O-Didesmethyl-tacrolimus [extracellular]
   Evidence: PMID 10348790, 17965516, 12190331, 7534100 Closed in the default model.

231. exit of 15, 31-O-Didesmethyl-tacrolimus into hepatic vein
   15,31-O-Didesmethyl-tacrolimus [cytosol] => 15,31-O-Didesmethyl-tacrolimus [extracellular]
   Evidence: PMID 10348790, 17965516, 12190331, 7534100 Closed in the default model.

232. demethylation of 31-O-desmethyl tacrolimus to 15, 31-O-Didesmethyl-tacrolimus in hepatocytes
   H+ + SAH + 31-DMT or M-II, 31-O-desmethyl tacrolimus => SAM + 15,31-O-Didesmethyl-tacrolimus  (endoplasmic reticulum)
   Evidence: PMID 12190331, 7536652, 17965516 Closed in the default model.

233. demethylation of tacrolimus to 15-O-desmethyl tacrolimus in hepatocytes
   H+ + SAH + Tacrolimus => SAM + 15-DMT or M-III, 15-O-desmethyl tacrolimus  (endoplasmic reticulum)
   Evidence: PMID 16501005, 12190331, 7536652, 1382896 Closed in the default model.

234. 15DMTitr
   15-DMT or M-III, 15-O-desmethyl tacrolimus [endoplasmic reticulum] => 15-DMT or M-III, 15-O-desmethyl tacrolimus [cytosol] Closed in the default model.

235. efflux of 15-O-desmethyl tacrolimus into intestinal lumen by ABC transporter
   ATP [cytosol] + H2O [cytosol] + 15-DMT or M-III, 15-O-desmethyl tacrolimus [cytosol] => ADP [cytosol] + H+ [cytosol] + Pi [cytosol] + 15-DMT or M-III, 15-O-desmethyl tacrolimus [extracellular]
   Evidence: PMID 12190331 Closed in the default model.

236. exit of 15-O-desmethyl tacrolimus into portal blood
   15-DMT or M-III, 15-O-desmethyl tacrolimus [cytosol] => 15-DMT or M-III, 15-O-desmethyl tacrolimus [extracellular]
   Evidence: PMID 12676880, 8732283, 12676880 Closed in the default model.

237. glucuronidation of 1-OH-midazolam in enterocytes
   UDP-glucuronate + 1'-OH-midazolam => H+ + UDP + 1'-OH-midazolam-glucuronide  (endoplasmic reticulum)
   Genes: UGT2B4 or UGT2B7 or UGT1A4
   Evidence: PMID 17998299 Closed in the default model.

238. 1HMDGLUCitr
   1'-OH-midazolam-glucuronide [endoplasmic reticulum] => 1'-OH-midazolam-glucuronide [cytosol] Closed in the default model.

239. oxidation of midazolam to 1-OH-midazolam in hepatocytes, EC 1.14.13.-, 1.14.14.1
   H+ + NADPH + O2 + Midazolam => H2O + NADP+ + 1'-OH-midazolam  (endoplasmic reticulum)
   Genes: CYP3A5 or CYP3A4
   Evidence: PMID 8689807, 3196361, 8185679, 18256203, 17635335 Closed in the default model.

240. 1OHMDZitr
   1'-OH-midazolam [endoplasmic reticulum] => 1'-OH-midazolam [cytosol] Closed in the default model.

241. efflux of 1-OH-midazolam into portal blood
   1'-OH-midazolam [cytosol] => 1'-OH-midazolam [extracellular]
   Evidence: PMID 17498391 Closed in the default model.

242. conversion of 2-hydroxy-atorvastatin-acid to its lactone form in hepatocytes
   ATP + 2-hydroxy-atorvastatin-acid / ortho-hydroxy-atorvastatin acid => AMP + PPi + 2-hydroxy-atorvastatin-lactone / ortho-hydroxy-atorvastatin lactone  (cytosol)
   Evidence: PMID 11038166, 14531725, 11950779

243. conversion of 2-hydroxy-atorvastatin-lactone to its acid form in hepatocytes, EC 3.1.1.2
   H2O + 2-hydroxy-atorvastatin-lactone / ortho-hydroxy-atorvastatin lactone => H+ + 2-hydroxy-atorvastatin-acid / ortho-hydroxy-atorvastatin acid  (cytosol)
   Genes: PON3
   Evidence: PMID 11038166, 14531725, 11950779

244. efflux of 2-hydroxy-atorvastatin-acid into bile
   ATP [cytosol] + H2O [cytosol] + 2-hydroxy-atorvastatin-acid / ortho-hydroxy-atorvastatin acid [cytosol] => ADP [cytosol] + H+ [cytosol] + Pi [cytosol] + 2-hydroxy-atorvastatin-acid / ortho-hydroxy-atorvastatin acid [extracellular]
   Genes: ABCC2 or ABCB1
   Evidence: PMID 17470524, 16258024 Closed in the default model.

245. uptake of 2-hydroxy-atorvastatin-acid into hepatocytes
   HCO3- [cytosol] + 2-hydroxy-atorvastatin-acid / ortho-hydroxy-atorvastatin acid [extracellular] => HCO3- [extracellular] + 2-hydroxy-atorvastatin-acid / ortho-hydroxy-atorvastatin acid [cytosol]
   Genes: SLCO1B1 or SLCO2B1 Closed in the default model.

246. efflux of 2-hydroxy-atorvastatin-acid into portal blood
   2-hydroxy-atorvastatin-acid / ortho-hydroxy-atorvastatin acid [cytosol] => 2-hydroxy-atorvastatin-acid / ortho-hydroxy-atorvastatin acid [extracellular]
   Evidence: PMID 14531725, 9804052, 12036392, 18720283 Closed in the default model.

247. efflux of 2-hydroxy-atorvastatin-lactone into bile
   ATP [cytosol] + H2O [cytosol] + 2-hydroxy-atorvastatin-lactone / ortho-hydroxy-atorvastatin lactone [cytosol] => ADP [cytosol] + H+ [cytosol] + Pi [cytosol] + 2-hydroxy-atorvastatin-lactone / ortho-hydroxy-atorvastatin lactone [extracellular]
   Genes: ABCC2 or ABCB1
   Evidence: PMID 17470524, 16258024 Closed in the default model.

248. uptake of 2-hydroxy-atorvastatin-lactone into hepatocytes
   HCO3- [cytosol] + 2-hydroxy-atorvastatin-lactone / ortho-hydroxy-atorvastatin lactone [extracellular] => HCO3- [extracellular] + 2-hydroxy-atorvastatin-lactone / ortho-hydroxy-atorvastatin lactone [cytosol]
   Genes: SLCO1B1 or SLCO2B1 Closed in the default model.

249. efflux of 2-hydroxy-atorvastatin-lactone into portal blood
   2-hydroxy-atorvastatin-lactone / ortho-hydroxy-atorvastatin lactone [cytosol] => 2-hydroxy-atorvastatin-lactone / ortho-hydroxy-atorvastatin lactone [extracellular]
   Evidence: PMID 14531725, 9804052, 12036392, 18720283 Closed in the default model.

250. glucuronidation of 2-hydroxy-atorvastatin-acid in hepatocytes, EC 2.4.1.17
   UDP-glucuronate + 2-hydroxy-atorvastatin-acid / ortho-hydroxy-atorvastatin acid => UDP + 2-hydroxy-atorvastatin-acyl-glucuronide  (endoplasmic reticulum)
   Genes: UGT1A3 or UGT1A4
   Evidence: PMID 17470524, 16258024 Closed in the default model.

251. 2HATVACIDGLUCitr
   2-hydroxy-atorvastatin-acyl-glucuronide [endoplasmic reticulum] => 2-hydroxy-atorvastatin-acyl-glucuronide [cytosol] Closed in the default model.

252. efflux of 2-hydroxy-atorvastatin-acyl-glucuronide into bile
   ATP [cytosol] + H2O [cytosol] + 2-hydroxy-atorvastatin-acyl-glucuronide [cytosol] => ADP [cytosol] + H+ [cytosol] + Pi [cytosol] + 2-hydroxy-atorvastatin-acyl-glucuronide [extracellular]
   Genes: ABCC2 or ABCB1
   Evidence: PMID 17470524, 16258024 Closed in the default model.

253. oxidation of atorvastatin acid to 2-hydroxy-atorvastatin-acid in hepatocytes, EC 1.14.13.-, 1.14.14.1
   H+ + NADPH + O2 + atorvastatin-acid => H2O + NADP+ + 2-hydroxy-atorvastatin-acid / ortho-hydroxy-atorvastatin acid  (endoplasmic reticulum)
   Genes: CYP3A5 or CYP2C8 or CYP3A4
   Evidence: PMID 14531725, 9804052, 12036392, 15998357, 16388406, 18720283 Closed in the default model.

254. 2HATVACIDitr
   2-hydroxy-atorvastatin-acid / ortho-hydroxy-atorvastatin acid [endoplasmic reticulum] => 2-hydroxy-atorvastatin-acid / ortho-hydroxy-atorvastatin acid [cytosol] Closed in the default model.

255. glucuronidation of 2-hydroxy-atorvastatin-lactone in hepatocytes, EC 2.4.1.17
   UDP-glucuronate + 2-hydroxy-atorvastatin-lactone / ortho-hydroxy-atorvastatin lactone => H+ + UDP + 2-hydroxy-atorvastatin-lactone-glucuronide  (endoplasmic reticulum)
   Genes: UGT1A3 or UGT1A4
   Evidence: PMID 17470524, 16258024 Closed in the default model.

256. 2HATVLACGLUCitr
   2-hydroxy-atorvastatin-lactone-glucuronide [endoplasmic reticulum] => 2-hydroxy-atorvastatin-lactone-glucuronide [cytosol] Closed in the default model.

257. efflux of 2-hydroxy-atorvastatin-lactone-glucuronide into bile
   ATP [cytosol] + H2O [cytosol] + 2-hydroxy-atorvastatin-lactone-glucuronide [cytosol] => ADP [cytosol] + H+ [cytosol] + Pi [cytosol] + 2-hydroxy-atorvastatin-lactone-glucuronide [extracellular]
   Genes: ABCC2 or ABCB1
   Evidence: PMID 17470524, 16258024 Closed in the default model.

258. oxidation of atorvastatin lactone to 2-hydroxy-atorvastatin-lactone in hepatocytes, EC 1.14.13.-, 1.14.14.1
   H+ + NADPH + O2 + atorvastatin-lactone => H2O + NADP+ + 2-hydroxy-atorvastatin-lactone / ortho-hydroxy-atorvastatin lactone  (endoplasmic reticulum)
   Genes: CYP3A5 or CYP3A4
   Evidence: PMID 14531725, 9804052, 12036392, 15998357, 16388406, 18720283 Closed in the default model.

259. demethylation of tacrolimus to 31-O-desmethyl tacrolimus in hepatocytes
   H+ + SAH + Tacrolimus => SAM + 31-DMT or M-II, 31-O-desmethyl tacrolimus  (endoplasmic reticulum)
   Evidence: PMID 16501005, 12190331, 7536652, 1382896 Closed in the default model.

260. 31DMTitr
   31-DMT or M-II, 31-O-desmethyl tacrolimus [endoplasmic reticulum] => 31-DMT or M-II, 31-O-desmethyl tacrolimus [cytosol] Closed in the default model.

261. efflux of 31-O-desmethyl tacrolimus into intestinal lumen by ABC transporter
   ATP [cytosol] + H2O [cytosol] + 31-DMT or M-II, 31-O-desmethyl tacrolimus [cytosol] => ADP [cytosol] + H+ [cytosol] + Pi [cytosol] + 31-DMT or M-II, 31-O-desmethyl tacrolimus [extracellular]
   Evidence: PMID 12190331 Closed in the default model.

262. exit of 31-O-desmethyl tacrolimus into portal blood
   31-DMT or M-II, 31-O-desmethyl tacrolimus [cytosol] => 31-DMT or M-II, 31-O-desmethyl tacrolimus [extracellular]
   Evidence: PMID 12676880, 8732283, 12676880 Closed in the default model.

263. conversion of pravastatin to 3-alpha-5-beta-dihydroxy pravastatin in entercoytes, EC 1.14.13.-
   H+ + 2 NADPH + 2 O2 + pravastatin => 2 H2O + 2 NADP+ + 3'-alpha,5'beta-dihydroxy-pravastatin / 3'-alpha5'beta6'beta-trihydroxy pravastatin  (endoplasmic reticulum)
   Genes: CYP3A4
   Evidence: PMID 9929499, 1680649, 9804052, 11192473 Closed in the default model.

264. 35DHPVSitr
   3'-alpha,5'beta-dihydroxy-pravastatin / 3'-alpha5'beta6'beta-trihydroxy pravastatin [endoplasmic reticulum] => 3'-alpha,5'beta-dihydroxy-pravastatin / 3'-alpha5'beta6'beta-trihydroxy pravastatin [cytosol] Closed in the default model.

265. 3-alpha-5-beta-dihydroxy pravastatin exit into portal blood
   3'-alpha,5'beta-dihydroxy-pravastatin / 3'-alpha5'beta6'beta-trihydroxy pravastatin [cytosol] => 3'-alpha,5'beta-dihydroxy-pravastatin / 3'-alpha5'beta6'beta-trihydroxy pravastatin [extracellular]
   Evidence: PMID 11192473 Closed in the default model.

266. uptake of 3-alpha-5-beta-dihydroxy pravastatin by hepatocytes
   HCO3- [cytosol] + 3'-alpha,5'beta-dihydroxy-pravastatin / 3'-alpha5'beta6'beta-trihydroxy pravastatin [extracellular] => HCO3- [extracellular] + 3'-alpha,5'beta-dihydroxy-pravastatin / 3'-alpha5'beta6'beta-trihydroxy pravastatin [cytosol]
   Genes: SLCO1B1 or SLCO2B1
   Evidence: PMID 17177112 Closed in the default model.

267. formation of 3,5-dihydrodoil simvastatin, EC 1.14.13.-, 1.14.14.1
   H+ + NADPH + O2 + simvastatin lactone form => NADP+ + 3',5'-dihydrodiol-simvastatin-lactone form  (endoplasmic reticulum)
   Genes: CYP2D6 or CYP3A5 or CYP2C8 or CYP3A4
   Evidence: PMID 9321523 Closed in the default model.

268. 35DSMVitr
   3',5'-dihydrodiol-simvastatin-lactone form [endoplasmic reticulum] => 3',5'-dihydrodiol-simvastatin-lactone form [cytosol] Closed in the default model.

269. efflux of 3,5-dihydrodiol-simvastatin-lactone form into bile
   ATP [cytosol] + H2O [cytosol] + 3',5'-dihydrodiol-simvastatin-lactone form [cytosol] => ADP [cytosol] + H+ [cytosol] + Pi [cytosol] + 3',5'-dihydrodiol-simvastatin-lactone form [extracellular] Closed in the default model.

270. conversion of 3-hydroxy-lovastatin lactone to acid form, EC 3.1.1.2
   H2O + 3''-hydroxy-lovastatin lactone form => H+ + 3''-hydroxy-lovastatin acid form  (cytosol)
   Genes: PON3
   Evidence: PMID 1929403

271. release of 3-hydroxy-lovastatin acid form into bile
   ATP [cytosol] + H2O [cytosol] + 3''-hydroxy-lovastatin acid form [cytosol] => ADP [cytosol] + H+ [cytosol] + Pi [cytosol] + 3''-hydroxy-lovastatin acid form [extracellular]
   Evidence: PMID 1929403

272. oxidation of pravastatin to 3-hydroxy pravastatin in hepatocytes, EC 1.14.13.-, 1.14.13.30
   H+ + NADPH + O2 + pravastatin => H2O + NADP+ + 3'-S-hydroxy-pravastatin  (endoplasmic reticulum)
   Genes: CYP3A4 or CYP4F2 or CYP4F3
   Evidence: PMID 9929499, 1680649, 9804052, 11192473 Closed in the default model.

273. 3HPVSitr
   3'-S-hydroxy-pravastatin [endoplasmic reticulum] => 3'-S-hydroxy-pravastatin [cytosol] Closed in the default model.

274. efflux of 3-S-hydroxy-pravastatin into bile
   ATP [cytosol] + H2O [cytosol] + 3'-S-hydroxy-pravastatin [cytosol] => ADP [cytosol] + H+ [cytosol] + Pi [cytosol] + 3'-S-hydroxy-pravastatin [extracellular]
   Genes: ABCC2 or ABCB11 or ABCG2
   Evidence: PMID 16714062, 17177112 Closed in the default model.

275. 3-hydroxy pravastatin exit into portal blood
   3'-S-hydroxy-pravastatin [cytosol] <=> 3'-S-hydroxy-pravastatin [extracellular]
   Evidence: PMID 11192473

276. uptake of 3-hydroxy pravastatin by hepatocytes
   HCO3- [cytosol] + 3'-S-hydroxy-pravastatin [extracellular] => HCO3- [extracellular] + 3'-S-hydroxy-pravastatin [cytosol]
   Genes: SLCO1B1 or SLCO2B1
   Evidence: PMID 17177112 Closed in the default model.

277. 3HPVSCOAhc
   ATP + CoA + 3'-S-hydroxy-pravastatin => AMP + PPi + 3'-S-hydroxy-pravastatin-CoA  (cytosol)

278. conversion of 3-hydroxy simvastatin lactone to acid form, EC 3.1.1.2
   H2O + 3'-hydroxy-simvastatin-lactone form => H+ + 3'-hydroxy-simvastatin-acid form  (cytosol)
   Genes: PON3
   Evidence: PMID 1976071, 9321523

279. efflux of 3-hydroxy-simvastatin-acid form into bile
   ATP [cytosol] + H2O [cytosol] + 3'-hydroxy-simvastatin-acid form [cytosol] => ADP [cytosol] + H+ [cytosol] + Pi [cytosol] + 3'-hydroxy-simvastatin-acid form [extracellular]

280. acid catalyzed rearrangement of 6-beta-hydroxy-simvastatin to 3-hydroxy simvastatin, EC 1.14.13.-, 1.14.14.1
   6'-beta-hydroxy simvastatin lactone => 3'-hydroxy-simvastatin-lactone form  (endoplasmic reticulum)
   Genes: CYP2D6 or CYP3A5 or CYP2C8 or CYP3A4
   Evidence: PMID 9321523, 9804052, 1976071, 1971563, 15998357, 9217719, 16388406

281. 3HSMVitr
   3'-hydroxy-simvastatin-lactone form [endoplasmic reticulum] <=> 3'-hydroxy-simvastatin-lactone form [cytosol]

282. isomerization of pravastatin to 3-alpha-iso-pravastatin in hepatocytes
   pravastatin => 3-alpha-iso-pravastatin  (cytosol)
   Evidence: PMID 9929499, 1680649, 11192473, 9804052 Closed in the default model.

283. oxidation of acetaminophen to 3-OH-acetaminophen in hepatocytes, EC 1.14.13.-
   H+ + NADPH + O2 + acetaminophen/paracetamol => H2O + NADP+ + 3-hydroxy-acetaminophen  (endoplasmic reticulum)
   Genes: CYP2E1 or CYP2A6
   Evidence: PMID 11095574 Closed in the default model.